SRR9222409.asm1 (Gibbons-Lab/2021_microbiome_course_data): Nicotinate and nicotinamide metabolism
Organism: an organism or community that the file does not name
3 reactions and 1 gene.
The model file names no subsystems; reactions are grouped by the subsystem or pathway that their identifiers have in BiGG, VMH, KEGG or MetaCyc, so a group may be only a fragment of its pathway.

- L-Aspartate + Nicotinamide adenine dinucleotide → 2 H+ + Iminoaspartate + Nicotinamide adenine dinucleotide - reduced in the cytosol. L-aspartate oxidase (EC 1.4.1.21), encoded by k141_26_180.
- L-Aspartate + Nicotinamide adenine dinucleotide phosphate → 2 H+ + Iminoaspartate + Nicotinamide adenine dinucleotide phosphate - reduced in the cytosol. L-aspartate oxidase (EC 1.4.1.21), encoded by k141_26_180.
- H+ + Nicotinate + 5-Phospho-alpha-D-ribose 1-diphosphate ⇌ Nicotinate D-ribonucleotide + Diphosphate in the cytosol. NAPRTase (rev) (EC 2.4.2.11), no gene assigned.